Cardiolipin Biosynthesis CL(18:2(9Z,12Z)/18:2(9Z,12Z)/18:1(9Z)/20:5(5Z,8Z,11Z,14Z,17Z)) (PW301150)

Organism: Mus musculus
Category: Metabolic
Propagated by homology from PW219365

Description
Cardiolipin (CL) is an important component of the inner mitochondrial membrane where it constitutes about 20% of the total lipid composition. It is essential for the optimal function of numerous enzymes that are involved in mitochondrial energy metabolism (Wikipedia). Cardiolipin biosynthesis occurs mainly in the mitochondria, but there also exists an alternative synthesis route for CDP-diacylglycerol that takes place in the endoplasmic reticulum. This second route may supplement this pathway. All membrane-localized enzymes are coloured dark green in the image. First, dihydroxyacetone phosphate (or glycerone phosphate) from glycolysis is used by the cytosolic enzyme glycerol-3-phosphate dehydrogenase [NAD(+)] to synthesize sn-glycerol 3-phosphate. Second, the mitochondrial outer membrane enzyme glycerol-3-phosphate acyltransferase esterifies an acyl-group to the sn-1 position of sn-glycerol 3-phosphate to form 1-acyl-sn-glycerol 3-phosphate (lysophosphatidic acid or LPA). Third, the enzyme 1-acyl-sn-glycerol-3-phosphate acyltransferase converts LPA into phosphatidic acid (PA or 1,2-diacyl-sn-glycerol 3-phosphate) by esterifying an acyl-group to the sn-2 position of the glycerol backbone. PA is then transferred to the inner mitochondrial membrane to continue cardiolipin synthesis. Fourth, magnesium-dependent phosphatidate cytidylyltransferase catalyzes the conversion of PA into CDP-diacylglycerol. Fifth, CDP-diacylglycerol--glycerol-3-phosphate 3-phosphatidyltransferase synthesizes phosphatidylglycerophosphate (PGP). Sixth, phosphatidylglycerophosphatase and protein-tyrosine phosphatase dephosphorylates PGP to form phosphatidylglycerol (PG). Last, cardiolipin synthase catalyzes the synthesis of cardiolipin by transferring a phosphatidyl group from a second CDP-diacylglycerol to PG. It requires a divalent metal cation cofactor.

Proteins
Glycerol-3-phosphate dehydrogenase [NAD(+)], cytoplasmic (Gpd1, P13707); Glycerol-3-phosphate dehydrogenase [NAD(+)], cytoplasmic (Gpd1, Q5DTS5); 1-Acyl-sn-glycerol-3-phosphate acyltransferase epsilon (Agpat5, Q9D1E8); 1-acyl-sn-glycerol-3-phosphate acyltransferase epsilon (Agpat5, Q8CGN6); Phosphatidate cytidylyltransferase 2 (Cds2, Q99L43); Phosphatidate cytidylyltransferase 2 (Cds2, Q6NSU1); CDP-diacylglycerol--glycerol-3-phosphate 3-phosphatidyltransferase, mitochondrial (Pgs1, Q8BHF7); CDP-diacylglycerol--glycerol-3-phosphate 3-phosphatidyltransferase, mitochondrial (Pgs1, Q8R4R7); Phosphatidylglycerophosphatase and protein-tyrosine phosphatase 1 (Ptpmt1, Q66GT5); Phosphatidylglycerophosphatase and protein-tyrosine phosphatase 1 (Ptpmt1, Q9D622); Glycerol-3-phosphate acyltransferase; Cardiolipin synthase

Genes in the diagram
Gpam, Crls1

Metabolites
CDP-DG(18:1(9Z)/20:5(5Z,8Z,11Z,14Z,17Z)); CDP-DG(18:2(9Z,12Z)/18:2(9Z,12Z)); Coenzyme A; Cytidine monophosphate; Cytidine triphosphate; Dihydroxyacetone phosphate; Glycerol 3-phosphate; Hydrogen Ion; Linoleoyl-CoA; LysoPA(18:2(9Z,12Z)/0:0); NAD; NADH; PA(18:2(9Z,12Z)/18:2(9Z,12Z)); PG(16:0/16:0); PGP(18:2(9Z,12Z)/18:2(9Z,12Z)); Phosphate; Pyrophosphate; Water

Reactions among these elements
1. Dihydroxyacetone phosphate + NADH => Glycerol 3-phosphate + NAD; enzyme: Glycerol-3-phosphate dehydrogenase [NAD(+)], cytoplasmic (Gpd1)
2. Linoleoyl-CoA + Glycerol 3-phosphate => Coenzyme A + LysoPA(18:2(9Z,12Z)/0:0); enzyme: Glycerol-3-phosphate acyltransferase (Gpam), glycerol-3-phosphate acyltransferase
3. LysoPA(18:2(9Z,12Z)/0:0) + Linoleoyl-CoA => PA(18:2(9Z,12Z)/18:2(9Z,12Z)) + Coenzyme A; enzyme: 1-Acyl-sn-glycerol-3-phosphate acyltransferase epsilon (Agpat5)
4. Cytidine triphosphate + PA(18:2(9Z,12Z)/18:2(9Z,12Z)) => Pyrophosphate + CDP-DG(18:2(9Z,12Z)/18:2(9Z,12Z)); enzyme: Phosphatidate cytidylyltransferase 2 (Cds2)
5. CDP-DG(18:2(9Z,12Z)/18:2(9Z,12Z)) + Glycerol 3-phosphate => PGP(18:2(9Z,12Z)/18:2(9Z,12Z)) + Cytidine monophosphate; enzyme: CDP-diacylglycerol--glycerol-3-phosphate 3-phosphatidyltransferase, mitochondrial (Pgs1)